One subsystem of Path2Models BMID000000142054, a genome-scale metabolic model of Lactobacillus casei (strain LC2W): 63 reactions and 57 genes.
The model assigns no subsystems; reactions are grouped by the KEGG pathway of their KEGG reaction, so a group may be only a fragment of its pathway. Arrows are two-way because the pipeline did not curate directions.

reaction | equation | compartment | EC | gene rule | PMID
ATP:pyruvate 2-O-phosphotransferase | pyruvate + ATP ⇌ H(+) + ADP + phosphoenolpyruvate | intracellular | 2.7.1.40 | LC2W_1529 or LC2W_0825 | -
GTP:pyruvate 2-O-phosphotransferase | H(+) + pyruvate + GTP ⇌ H(+) + GDP(2-) + phosphoenolpyruvate | intracellular | 2.7.1.40 | LC2W_1529 or LC2W_0825 | -
2'-Deoxyguanosine 5'-diphosphate:oxidized-thioredoxin 2'-oxidoreductase | thioredoxin + GDP(2-) ⇌ thioredoxin disulfide + H2O + dGDP | intracellular | 1.17.4.1 | LC2W_1640 or LC2W_1641 | -
ATP:dGMP phosphotransferase | dGDP + ADP ⇌ ATP + dGMP(2-) | intracellular | 2.7.4.12, 2.7.4.8 | LC2W_1802 or LC2W_2147 | -
ATP:dGDP phosphotransferase | H(+) + ATP + dGDP ⇌ dGTP(3-) + ADP | intracellular | 2.7.4.6 | LC2W_0825 or LC2W_1529 | -
2'-Deoxyguanosine 5'-triphosphate:oxydized-thioredoxin 2'-oxidoreductase | thioredoxin + GTP ⇌ thioredoxin disulfide + H2O + dGTP(3-) | intracellular | 1.17.4.2 | LC2W_0113 or LC2W_2450 | -
Deoxyguanosine 5'-triphosphate:DNA deoxynucleotidyltransferase (DNA-directed) | diphosphate(3-) + DNA ⇌ dGTP(3-) + DNA | intracellular | 2.7.7.7 | LC2W_0002 or LC2W_1155 or LC2W_1494 or LC2W_1527 or LC2W_1745 or LC2W_1884 or LC2W_2418 or LC2W_2426 | -
dGTP:pyruvate 2-O-phosphotransferase | pyruvate + dGTP(3-) ⇌ H(+) + dGDP + phosphoenolpyruvate | intracellular | 2.7.1.40 | LC2W_1529 or LC2W_0825 | -
dATP:pyruvate 2-O-phosphotransferase | pyruvate + dATP ⇌ H(+) + dADP + phosphoenolpyruvate | intracellular | 2.7.1.40 | LC2W_1529 or LC2W_0825 | -
ATP:dADP phosphotransferase | ATP + dADP ⇌ dATP + ADP | intracellular | 2.7.4.6 | LC2W_0825 or LC2W_1529 | -
2'-Deoxyadenosine 5'-triphosphate:oxydized-thioredoxin 2'-oxidoreductase | thioredoxin + ATP ⇌ thioredoxin disulfide + H2O + dATP | intracellular | 1.17.4.2 | LC2W_0113 or LC2W_2450 | -
Deoxyadenosine 5'-triphosphate:DNA deoxynucleotidyltransferase (DNA-directed) | diphosphate(3-) + DNA ⇌ dATP + DNA | intracellular | 2.7.7.7 | LC2W_0002 or LC2W_1155 or LC2W_1494 or LC2W_1527 or LC2W_1745 or LC2W_1884 or LC2W_2418 or LC2W_2426 | -
2'-Deoxyadenosine 5'-diphosphate:oxidized-thioredoxin 2'-oxidoreductase | thioredoxin + ADP ⇌ thioredoxin disulfide + H2O + dADP | intracellular | 1.17.4.1 | LC2W_1640 or LC2W_1641 | -
ATP:dAMP phosphotransferase | dADP + ADP ⇌ ATP + dAMP | intracellular | 2.7.4.11, 2.7.4.3 | LC2W_2642 | -
IMP:L-aspartate ligase (GDP-forming) | H(+) + IMP(2-) + L-aspartate(1-) + GTP ⇌ 2 H(+) + GDP(2-) + N(6)-(1,2-dicarboxylatoethyl)-AMP(4-) + phosphate | intracellular | 6.3.4.4 | LC2W_0103 | -
N6-(1,2-dicarboxyethyl)AMP AMP-lyase (fumarate-forming) | AMP + fumarate(2-) ⇌ N(6)-(1,2-dicarboxylatoethyl)-AMP(4-) | intracellular | 4.3.2.2 | LC2W_1283 | -
ATP:GMP phosphotransferase | H(+) + GMP(3-) + ATP ⇌ GDP(2-) + ADP | intracellular | 2.7.4.8 | LC2W_1802 or LC2W_2147 | -
ATP:GDP phosphotransferase | H(+) + GTP + ADP ⇌ ATP + GDP(2-) | intracellular | 2.7.4.6, 2.7.4.8 | LC2W_0825 or LC2W_1529 | -
ATP:D-ribose-5-phosphate diphosphotransferase | H(+) + AMP + 5-phosphoribosyl diphosphate ⇌ ATP + D-ribose 5-phosphate | intracellular | 2.7.6.1 | LC2W_2737 or LC2W_3101 | -
D-Ribose 1,5-phosphomutase | alpha-D-ribose 1-phosphate(2-) ⇌ D-ribose 5-phosphate | intracellular | 5.4.2.2, 5.4.2.7 | LC2W_0262 or LC2W_2511 or LC2W_1049 | -
ADP-ribose ribophosphohydrolase | H2O + ADP-D-ribose ⇌ 2 H(+) + AMP + D-ribose 5-phosphate | intracellular | 3.6.1.-, 3.6.1.13, 3.6.1.21, 3.6.1.53 | LC2W_1458 or LC2W_1607 | -
5'-Inosinate phosphoribohydrolase | hypoxanthine + D-ribose 5-phosphate ⇌ IMP(2-) + H2O | intracellular | 3.2.2.12 | LC2W_2689 | -
inosine-5'-phosphate:NADP+ oxidoreductase (aminating) | 2 H(+) + GMP(3-) + NADPH ⇌ IMP(2-) + NH4(+) + NADP(+) | intracellular | 1.6.6.8, 1.7.1.7 | LC2W_1010 | -
IMP:NAD+ oxidoreductase | H(+) + NADH(2-) + 5'-xanthylate(2-) ⇌ IMP(2-) + H2O + NAD(+) | intracellular | 1.1.1.205 | LC2W_0197 | -
IMP:diphosphate phospho-D-ribosyltransferase | hypoxanthine + 5-phosphoribosyl diphosphate ⇌ diphosphate(3-) + IMP(2-) | intracellular | 2.4.2.8 | LC2W_2689 | -
IMP 1,2-hydrolase (decyclizing) | IMP(2-) + H2O ⇌ 5-formamido-1-(5-phospho-D-ribosyl)imidazole-4-carboxamide(2-) | intracellular | 2.1.2.3, 3.5.4.10 | LC2W_1923 | -
10-Formyltetrahydrofolate:5'-phosphoribosyl-5-amino-4-imidazolecarboxamide formyltransferase | 10-formyltetrahydrofolate(2-) + 5-amino-1-(5-phospho-D-ribosyl)imidazole-4-carboxamide(2-) ⇌ 5-formamido-1-(5-phospho-D-ribosyl)imidazole-4-carboxamide(2-) + (6S)-5,6,7,8-tetrahydrofolate | intracellular | 2.1.2.3 | LC2W_1923 or LC2W_1631 or LC2W_1924 | -
5-formaminoimidazole-4-carboxamide-1-beta-D-ribofuranosyl 5'-monophosphate synthetase | ATP + 5-amino-1-(5-phospho-D-ribosyl)imidazole-4-carboxamide(2-) + formate ⇌ 5-formamido-1-(5-phospho-D-ribosyl)imidazole-4-carboxamide(2-) + ADP + phosphate | intracellular | 6.3.4.- | LC2W_1923 | -
10-Formyltetrahydrofolate:5'-phosphoribosylglycinamide formyltransferase | H(+) + N(2)-formyl-N(1)-(5-phospho-D-ribosyl)glycinamide(2-) + (6S)-5,6,7,8-tetrahydrofolate ⇌ 10-formyltetrahydrofolate(2-) + N(1)-(5-phospho-D-ribosyl)glycinamide(1-) | intracellular | 2.1.2.2 | LC2W_1924 or LC2W_1631 or LC2W_1923 | -
5-Phospho-D-ribosylamine:glycine ligase (ADP-forming) | H(+) + N(1)-(5-phospho-D-ribosyl)glycinamide(1-) + ADP + phosphate ⇌ glycine + ATP + 5-phosphonato-D-ribosylaminium(1-) | intracellular | 6.3.4.13 | LC2W_1922 | -
5-phosphoribosylamine:diphosphate phospho-alpha-D-ribosyltransferase (glutamate-amidating) | H2O + L-glutamine zwitterion + 5-phosphoribosyl diphosphate ⇌ diphosphate(3-) + 5-phosphonato-D-ribosylaminium(1-) + L-glutamate | intracellular | 2.4.2.14 | LC2W_1926 | -
Xanthosine-5'-phosphate:L-glutamine amido-ligase (AMP-forming) | H2O + 5'-xanthylate(2-) + ATP + L-glutamine zwitterion ⇌ 2 H(+) + diphosphate(3-) + GMP(3-) + AMP + L-glutamate | intracellular | 6.3.4.1, 6.3.5.2 | LC2W_2110 | -
5'-Phosphoribosylformylglycinamide:L-glutamine amido-ligase (ADP-forming) | H2O + ATP + L-glutamine zwitterion + N(2)-formyl-N(1)-(5-phospho-D-ribosyl)glycinamide(2-) ⇌ H(+) + 2-(Formamido)-N1-(5-prime-phosphoribosyl)acetamidine + ADP + L-glutamate + phosphate | intracellular | 6.3.5.3 | LC2W_1927 or LC2W_1928 or LC2W_1929 | -
2-(Formamido)-N1-(5-phosphoribosyl)acetamidine cyclo-ligase (ADP-forming) | H(+) + ATP + 2-(Formamido)-N1-(5-prime-phosphoribosyl)acetamidine ⇌ H(+) + 5-amino-1-(5-phosphonato-D-ribosyl)imidazol-3-ium + ADP + phosphate | intracellular | 6.3.3.1 | LC2W_1925 | -
5-amino-1-(5-phospho-D-ribosyl)imidazole:carbon-dioxide ligase (ADP-forming) | 2 H(+) + 5-carboxylatoamino-1-(5-O-phosphonato-D-ribosyl)imidazole(3-) + ADP + phosphate ⇌ ATP + 5-amino-1-(5-phosphonato-D-ribosyl)imidazol-3-ium + bicarbonate | intracellular | 6.3.4.18 | LC2W_1282 or LC2W_1931 | -
Xanthosine-5'-phosphate:ammonia ligase (AMP-forming) | 2 H(+) + diphosphate(3-) + GMP(3-) + AMP ⇌ NH4(+) + 5'-xanthylate(2-) + ATP | intracellular | 6.3.4.1, 6.3.5.2 | LC2W_2110 | -
Deoxyadenosine aminohydrolase | H(+) + H2O + 2'-deoxyadenosine ⇌ NH4(+) + 2'-deoxyinosine | intracellular | 3.5.4.17, 3.5.4.4 | LC2W_2363 | -
Deoxyinosine:orthophosphate ribosyltransferase | hypoxanthine + 2-deoxy-alpha-D-ribose 1-phosphate(2-) ⇌ phosphate + 2'-deoxyinosine | intracellular | 2.4.2.1, 2.4.2.4 | LC2W_0263 | -
Adenosine aminohydrolase | H(+) + H2O + adenosine ⇌ NH4(+) + inosine | intracellular | 3.5.4.4 | LC2W_2363 | -
inosine:phosphate alpha-D-ribosyltransferase | hypoxanthine + alpha-D-ribose 1-phosphate(2-) ⇌ inosine + phosphate | intracellular | 2.4.2.1, 2.4.2.15, 2.4.2.44 | LC2W_0263 | -
XMP:pyrophosphate phosphoribosyltransferase | 9H-xanthine + 5-phosphoribosyl diphosphate ⇌ diphosphate(3-) + 5'-xanthylate(2-) | intracellular | 2.4.2.22, 2.4.2.8 | LC2W_2689 or LC2W_1280 | -
ATP:polynucleotide adenylyltransferase | ATP + A 3'-phosphopolynucleotide ⇌ diphosphate(3-) + A 3'-phosphopolynucleotide | intracellular | 2.7.7.19, 2.7.7.48, 2.7.7.6 | LC2W_1801 or LC2W_2637 or LC2W_2673 or LC2W_2674 or LC2W_2726 | -
GTP:RNA guanylyltransferase (DNA-directed) | A 3'-phosphopolynucleotide + GTP ⇌ diphosphate(3-) + A 3'-phosphopolynucleotide | intracellular | 2.7.7.48, 2.7.7.6 | LC2W_1801 or LC2W_2637 or LC2W_2673 or LC2W_2674 or LC2W_2726 | -
AMP:diphosphate phospho-D-ribosyltransferase | adenine + 5-phosphoribosyl diphosphate ⇌ diphosphate(3-) + AMP | intracellular | 2.4.2.7, 2.4.2.8 | LC2W_1723 | -
GMP:diphosphate 5-phospho-alpha-D-ribosyltransferase | guanine + 5-phosphoribosyl diphosphate ⇌ diphosphate(3-) + GMP(3-) | intracellular | 2.4.2.22, 2.4.2.7, 2.4.2.8 | LC2W_2689 or LC2W_1280 or LC2W_1723 | -
1-(5'-Phosphoribosyl)-5-amino-4-imidazolecarboxamide:pyrophosphate phosphoribosyltransferase | 5-phosphoribosyl diphosphate + 5-amino-4-imidazolecarboxyamide ⇌ diphosphate(3-) + 5-amino-1-(5-phospho-D-ribosyl)imidazole-4-carboxamide(2-) | intracellular | 2.4.2.7 | LC2W_1723 | -
1-(5'-Phosphoribosyl)-5-amino-4-(N-succinocarboxamide)-imidazole AMP-lyase | (2S)-2-[5-amino-1-(5-O-phosphonato-beta-D-ribosyl)imidazole-4-carboxamido]succinate ⇌ 5-amino-1-(5-phospho-D-ribosyl)imidazole-4-carboxamide(2-) + fumarate(2-) | intracellular | 4.3.2.2 | LC2W_1283 | -
1-(5-Phosphoribosyl)-5-amino-4-carboxyimidazole:L-aspartate ligase (ADP-forming) | H(+) + (2S)-2-[5-amino-1-(5-O-phosphonato-beta-D-ribosyl)imidazole-4-carboxamido]succinate + ADP + phosphate ⇌ ATP + L-aspartate(1-) + 5-amino-1-(5-phosphonato-D-ribosyl)imidazole-4-carboxylate | intracellular | 6.3.2.6 | LC2W_1930 | -
5-carboxyamino-1-(5-phospho-D-ribosyl)imidazole carboxymutase | 5-amino-1-(5-phosphonato-D-ribosyl)imidazole-4-carboxylate ⇌ 5-carboxylatoamino-1-(5-O-phosphonato-D-ribosyl)imidazole(3-) | intracellular | 5.4.99.18 | LC2W_1932 | -
ATP:ADP phosphatransferase | ATP + ADP ⇌ ATP + ADP | intracellular | 2.4.2.12, 2.7.4.6, 3.6.4.10 | LC2W_0825 or LC2W_1529 | -
ATP:AMP phosphotransferase | AMP + ATP ⇌ 2 ADP | intracellular | 2.7.4.3 | LC2W_2642 | -
ATP:IDP phosphotransferase | H(+) + ATP + IDP ⇌ ITP(3-) + ADP | intracellular | 2.7.4.6 | LC2W_0825 | -
Adenosine:phosphate alpha-D-ribosyltransferase | adenosine + phosphate ⇌ adenine + alpha-D-ribose 1-phosphate(2-) | intracellular | 2.4.2.1, 2.4.2.28 | LC2W_0263 | -
Deoxyadenosine:orthophosphate ribosyltransferase | adenine + 2-deoxy-alpha-D-ribose 1-phosphate(2-) ⇌ 2'-deoxyadenosine + phosphate | intracellular | 2.4.2.1, 2.4.2.4 | LC2W_0263 | -
Adenosine ribohydrolase | H2O + adenosine ⇌ adenine + beta-D-ribose | intracellular | 3.2.2.1, 3.2.2.7, 3.2.2.8 | LC2W_0263 | -
Xanthosine:orthophosphate ribosyltransferase | 9H-xanthine + alpha-D-ribose 1-phosphate(2-) ⇌ xanthosine + phosphate | intracellular | 2.4.2.-, 2.4.2.1 | LC2W_0263 | -
guanosine:phosphate alpha-D-ribosyltransferase | guanine + alpha-D-ribose 1-phosphate(2-) ⇌ guanosine + phosphate | intracellular | 2.4.2.1, 2.4.2.15 | LC2W_0263 | -
Deoxyguanosine:orthophosphate ribosyltransferase | guanine + 2-deoxy-alpha-D-ribose 1-phosphate(2-) ⇌ 2'-deoxyguanosine + phosphate | intracellular | 2.4.2.1, 2.4.2.4 | LC2W_0263 | -
guanosine 3'-diphosphate 5'-triphosphate 5'-phosphohydrolase | 2 H(+) + guanosine 3',5'-bis(diphosphate) + phosphate ⇌ H(+) + guanosine 3'-diphosphate 5'-triphosphate + H2O | intracellular | 3.6.1.11, 3.6.1.40 | LC2W_2770 or LC2W_2772 | -
ATP:GTP 3'-diphosphotransferase | H(+) + AMP + guanosine 3'-diphosphate 5'-triphosphate ⇌ ATP + GTP | intracellular | 2.7.6.5 | LC2W_1001 or LC2W_1706 | -
2',3'-Cyclic GMP 3'-nucleotidohydrolase | H2O + 2',3'-cyclic GMP ⇌ H(+) + 3'-GMP | intracellular | 3.1.4.16 | LC2W_1524 | -
2',3'-Cyclic AMP 3'-nucleotidohydrolase | H2O + 2',3'-cyclic AMP ⇌ H(+) + 3'-AMP | intracellular | 3.1.4.16 | LC2W_1524 | -
ATP:dIDP phosphotransferase | dIDP + ATP ⇌ dITP + ADP | intracellular | 2.7.4.6 | LC2W_0825 | -

Subsystem: Purine metabolism